KBase model GCF_000016185.1: Propanoate metabolism
Organism: Rhodospirillum centenum SW
6 reactions and 6 genes.
The model file names no subsystems; reactions are grouped by the subsystem or pathway that their identifiers have in BiGG, VMH, KEGG or MetaCyc, so a group may be only a fragment of its pathway.

- Methylisocitrate <-> Pyruvate + Succinate in the cytosol. (2S,3R)-3-hydroxybutane-1,2,3-tricarboxylate pyruvate-lyase (succinate-forming) (EC 4.1.3.30), encoded by RC1_RS18195.
- PPi + Propionyladenylate -> ATP + Propionate in the cytosol. ATP:propanoate adenylyltransferase (EC 6.2.1.1, 6.2.1.17), encoded by RC1_RS14480 and RC1_RS08840 and RC1_RS11200.
- ATP + CoA + Propionate <-> ADP + Phosphate + Propionyl-CoA in the cytosol. Propanoate:CoA ligase (ADP-forming) (EC 6.2.1.13), encoded by RC1_RS14480 and RC1_RS08840 and RC1_RS11200.
- H2O + Oxaloacetate + Propionyl-CoA -> CoA + H+ + 2-Methylcitrate in the cytosol. propanoyl-CoA:oxaloacetate C-propanoyltransferase (thioester-hydrolysing, 1-carboxyethyl-forming) (EC 2.3.3.5, 4.1.3.31), encoded by RC1_RS18200.
- 2-Methylcitrate <-> H2O + cis-2-Methylaconitate in the cytosol. 2-Hydroxybutane-1,2,3-tricarboxylate hydro-lyase (EC 4.2.1.79), encoded by RC1_RS18205.
- CoA + Propionyladenylate -> AMP + H+ + Propionyl-CoA in the cytosol. Propionyladenylate:CoA propionyltransferase (EC 6.2.1.1, 6.2.1.17), encoded by RC1_RS14480 and RC1_RS08840 and RC1_RS11200.